One subsystem of filtered-Reactions.tbl (DriesClose/Validation-PaRMMoSaHN), a genome-scale metabolic model of an organism or community that the file does not name: 3 reactions and 4 genes.

- MTTL + O-Acetyl-L-homoserine → H+ + L-Methionine + Acetate in the cytosol. O-acetyl-L-homoserine:methanethiol 3-amino-3-carboxypropyltransferase (EC 2.5.1.49), encoded by KMAKEL_01360 or KMAKEL_02960 or KMAKEL_12675. KEGG R00651; MetaNetX MNXR95634.
- O-Acetyl-L-homoserine + H2S → Acetate + Homocysteine in the cytosol. O-acetyl-L-homoserine:hydrogen sulfide S-(3-amino-3-carboxypropyl)transferase (EC 2.5.1.49), encoded by KMAKEL_01360 or KMAKEL_02960 or KMAKEL_12675. KEGG R01287; MetaNetX MNXR95631.
- O-Acetyl-L-serine + H2S2O3 + trdrd → H+ + Acetate + L-Cysteine + Sulfite + trdox in the cytosol. O3-acetyl-L-serine:thiosulfate 2-amino-2-carboxyethyltransferase (reducing, L-cysteine-forming) (EC 2.5.1.49), encoded by KMAKEL_01360 or KMAKEL_02960 or KMAKEL_12665 or KMAKEL_12675. KEGG R04859; MetaNetX MNXR95636.

Subsystem: L-homocysteine biosynthesis